One subsystem of SRR9205940.asm1 (Gibbons-Lab/2021_microbiome_course_data), a genome-scale metabolic model of an organism or community that the file does not name: 16 reactions and 10 genes.
The model file names no subsystems; reactions are grouped by the subsystem or pathway that their identifiers have in BiGG, VMH, KEGG or MetaCyc, so a group may be only a fragment of its pathway.

reaction | equation | compartment | EC | gene rule | PMID
N-Acetylneuraminate pyruvate-lyase | N-Acetyl-D-mannosamine + H2O + Phosphoenolpyruvate ⇌ N-Acetylneuraminate + Phosphate | cytosol | 2.5.1.56 | k141_75_7 | -
Murein polymerizing transglycosylase | 2 Undecaprenyl-diphospho-N-acetylmuramoyl-(N-acetylglucosamine)-L-ala-D-glu-meso-2,6-diaminopimeloyl-D-ala-D-ala [cytosol] → 2 H+ [cytosol] + Two linked disacharide pentapeptide murein units (uncrosslinked, middle of chain) [periplasm] + 2 Undecaprenyl diphosphate [cytosol] | several | - | k141_40_138 or k141_52_26 or k141_76_109 or k141_83_215 or (k141_52_26 and k141_83_215) or (k141_76_109 and k141_83_215) | -
Murein crosslinking transpeptidase 1A:(A2pm->D-ala) (periplasm) | Two linked disacharide pentapeptide murein units (uncrosslinked, middle of chain) → D-Alanine + Two disacharide linked murein units, pentapeptide crosslinked tetrapeptide (A2pm->D-ala) (middle of chain) | periplasm | - | k141_52_26 or k141_58_7 or k141_76_109 or k141_83_219 or (k141_52_26 and k141_58_7) or (k141_58_7 and k141_76_109) | -
Murein D,D-carboxypeptidase (murein5px4p) (periplasm) | H2O + Two disacharide linked murein units, pentapeptide crosslinked tetrapeptide (A2pm->D-ala) (middle of chain) → D-Alanine + Two disacharide linked murein units, tetrapeptide corsslinked tetrapeptide (A2pm->D-ala) (middle of chain) | periplasm | 3.4.16.4 | k141_19_18 or k141_35_4 | -
Murein L,D-carboxypeptidase (murein5px4p) (periplasm) | H2O + Two disacharide linked murein units, pentapeptide crosslinked tetrapeptide (A2pm->D-ala) (middle of chain) → D-Alanyl-D-alanine + Two disacharide linked murein units, tripeptide crosslinked tetrapeptide (A2pm->D-ala) (middle of chain) | periplasm | 3.4.17.13 | k141_75_36 | -
Murein crosslinking transpeptidase 1B:(A2pm->A2pm) (periplasm) | Two linked disacharide pentapeptide murein units (uncrosslinked, middle of chain) → D-Alanyl-D-alanine + Two disacharide linked murein units, pentapeptide corsslinked tripeptide (A2pm->A2pm) (middle of chain) | periplasm | - | k141_52_26 or k141_58_7 or k141_75_36 or k141_76_109 | -
Murein L,D-carboxypeptidase (murein5px3p) (periplasm) | H2O + Two disacharide linked murein units, pentapeptide corsslinked tripeptide (A2pm->A2pm) (middle of chain) → D-Alanyl-D-alanine + Two disacharide linked murein units, tripeptide crosslinked tripeptide (A2pm->A2pm) (middle of chain) | periplasm | 3.4.17.13 | k141_75_36 | -
Murein D,D-carboxypeptidase (murein5p5p) (periplasm) | H2O + Two linked disacharide pentapeptide murein units (uncrosslinked, middle of chain) → D-Alanine + Two linked disacharide pentapeptide and tetrapeptide murein units (uncrosslinked, middle of chain) | periplasm | 3.4.16.4 | k141_19_18 or k141_35_4 | -
Murein D,D-carboxypeptidase (murein5p4p) (periplasm) | H2O + Two linked disacharide pentapeptide and tetrapeptide murein units (uncrosslinked, middle of chain) → D-Alanine + Two linked disacharide tetrapeptide murein units (uncrosslinked, middle of chain) | periplasm | 3.4.16.4 | k141_19_18 or k141_35_4 | -
Murein L,D-carboxypeptidase (murein4p4p) (periplasm) | H2O + Two linked disacharide tetrapeptide murein units (uncrosslinked, middle of chain) → D-Alanine + Two linked disacharide tetrapeptide and tripeptide murein units (uncrosslinked, middle of chain) | periplasm | 3.4.17.13 | k141_75_36 | -
Murein L,D-carboxypeptidase (murein4p3p) (periplasm) | H2O + Two linked disacharide tetrapeptide and tripeptide murein units (uncrosslinked, middle of chain) → D-Alanine + Two linked disacharide tripeptide murein units (uncrosslinked, middle of chain) | periplasm | 3.4.17.13 | k141_75_36 | -
Murein L,D-carboxypeptidase (murein5p5p) (periplasm) | H2O + Two linked disacharide pentapeptide murein units (uncrosslinked, middle of chain) → D-Alanyl-D-alanine + Two linked disacharide pentapeptide and tripeptide murein units (uncrosslinked, middle of chain) | periplasm | 3.4.17.13 | k141_75_36 | -
Murein D,D-carboxypeptidase (murein5p3p) (periplasm) | H2O + Two linked disacharide pentapeptide and tripeptide murein units (uncrosslinked, middle of chain) → D-Alanine + Two linked disacharide tetrapeptide and tripeptide murein units (uncrosslinked, middle of chain) | periplasm | 3.4.16.4 | k141_19_18 or k141_35_4 | -
Murein polymerizing transglycosylase 2 (three linked units) | Two linked disacharide pentapeptide murein units (uncrosslinked, middle of chain) [periplasm] + Undecaprenyl-diphospho-N-acetylmuramoyl-(N-acetylglucosamine)-L-ala-D-glu-meso-2,6-diaminopimeloyl-D-ala-D-ala [cytosol] → H+ [cytosol] + Three linked disacharide pentapeptide murein units (uncrosslinked, middle of chain) [periplasm] + Undecaprenyl diphosphate [cytosol] | several | - | k141_52_26 or k141_76_109 or k141_83_215 or (k141_52_26 and k141_83_215) or (k141_76_109 and k141_83_215) | -
Murein crosslinking transpeptidase 1A:(A2pm->D-ala) (periplasm) | Three linked disacharide pentapeptide murein units (uncrosslinked, middle of chain) → 2 D-Alanine + Three disacharide linked murein units (pentapeptide crosslinked tetrapeptide (A2pm->D-ala) tetrapeptide corsslinked tetrapeptide (A2pm->D-ala)) (middle of chain) | periplasm | - | k141_52_26 or k141_58_7 or k141_76_109 or k141_83_219 or (k141_52_26 and k141_58_7) or (k141_58_7 and k141_76_109) | -
Murein D,D-carboxypeptidase (murein5px4px4p) (periplasm) | H2O + Three disacharide linked murein units (pentapeptide crosslinked tetrapeptide (A2pm->D-ala) tetrapeptide corsslinked tetrapeptide (A2pm->D-ala)) (middle of chain) → D-Alanine + Three disacharide linked murein units (tetrapeptide crosslinked tetrapeptide (A2pm->D-ala) & tetrapeptide corsslinked tetrapeptide (A2pm->D-ala)) (middle of chain) | periplasm | 3.4.16.4 | k141_19_18 or k141_35_4 | -

Subsystem: Murein Biosynthesis